One subsystem of Shewanella_baltica_A7_bc53_testmultiplegenomes (TheMEMOLab/SalmonMicrobialGenomeAtlas_SMGA), a genome-scale metabolic model of Shewanella baltica: 4 reactions and 4 genes.

- Adenine + 5-Phospho-alpha-D-ribose 1-diphosphate -> AMP + Diphosphate in the cytosol. Adenine Phosphoribosyltransferase (EC 2.4.2.7, 2.4.2.8), encoded by Shewanella_baltica_A7_bc53__testmultiplegenomes.RAST.CDS.1963.
- Guanine + 5-Phospho-alpha-D-ribose 1-diphosphate -> GMP + Diphosphate in the cytosol. Guanine Phosphoribosyltransferase (EC 2.4.2.22, 2.4.2.7, 2.4.2.8), encoded by Shewanella_baltica_A7_bc53__testmultiplegenomes.RAST.CDS.774 or Shewanella_baltica_A7_bc53__testmultiplegenomes.RAST.CDS.842.
- Hypoxanthine + 5-Phospho-alpha-D-ribose 1-diphosphate -> IMP + Diphosphate in the cytosol. Hypoxanthine Phosphoribosyltransferase (Hypoxanthine) (EC 2.4.2.8), encoded by Shewanella_baltica_A7_bc53__testmultiplegenomes.RAST.CDS.774 or Shewanella_baltica_A7_bc53__testmultiplegenomes.RAST.CDS.842.
- 5-Phospho-alpha-D-ribose 1-diphosphate + uracil -> Diphosphate + UMP in the cytosol. uracil phosphoribosyltransferase (EC 2.4.2.9), encoded by Shewanella_baltica_A7_bc53__testmultiplegenomes.RAST.CDS.2973.

Genes: Shewanella_baltica_A7_bc53__testmultiplegenomes.RAST.CDS.1963, Shewanella_baltica_A7_bc53__testmultiplegenomes.RAST.CDS.774, Shewanella_baltica_A7_bc53__testmultiplegenomes.RAST.CDS.842, Shewanella_baltica_A7_bc53__testmultiplegenomes.RAST.CDS.2973

Subsystem: Nucleotide salvage pathway